A KEGG organism pathway
Organism: Chlamydia trachomatis F/SotonF3 (Prokaryotes > Bacteria > Chlamydiota > Chlamydia)
The steps and any description are KEGG's general ones. This genome's genes are matched to them by orthology.
Only part of this genome's gene assignments is listed here.

## Reactions
  3-Methyl-2-oxobutanoic acid => L-Valine. L-Valine + H2O + NAD+ <=> 3-Methyl-2-oxobutanoic acid + Ammonia + NADH + H+ (R01434, EC 1.4.1.9). Catalysed by leucine dehydrogenase: SOTONF3_00826.
  (S)-3-Methyl-2-oxopentanoic acid => L-Isoleucine. L-Isoleucine + NAD+ + H2O <=> (S)-3-Methyl-2-oxopentanoic acid + Ammonia + NADH + H+ (R02196, EC 1.4.1.9). Catalysed by leucine dehydrogenase: SOTONF3_00826.
  L-Leucine <=> 4-Methyl-2-oxopentanoate. L-Leucine + H2O + NAD+ <=> 4-Methyl-2-oxopentanoate + Ammonia + NADH + H+ (R01088, EC 1.4.1.9). Catalysed by leucine dehydrogenase: SOTONF3_00826.

This pathway is Valine, leucine and isoleucine biosynthesis - Chlamydia trachomatis F/SotonF3.
KEGG pathway ctrf00290
Class: Metabolism > Amino acid metabolism
